Pathway: Biosynthesis of secondary metabolites - Acidocella sp. MX-AZ03 (part 2 of 2)
KEGG pathway acim01110
Organism: Acidocella sp. MX-AZ03 (Prokaryotes > Bacteria > Alphaproteobacteria > Acidocella)
Derived from the reference map by orthology, which does not show that the pathway is active here.

Further reactions
  Acetyl-CoA <=> Malonyl-CoA. ATP + Acetyl-CoA + HCO3- <=> ADP + Orthophosphate + Malonyl-CoA (R00742, EC 6.4.1.2). Catalysed by acetyl-CoA carboxylase, biotin carboxylase subunit: accC (GT370_17095); acetyl-CoA carboxylase carboxyl transferase subunit beta: accD (GT370_17465); acetyl-CoA/propionyl-CoA/long-chain acyl-CoA carboxylase, biotin carboxylase, biotin carboxyl carrier protein: GT370_19190.
  Acetaldehyde <=> Acetate. Acetaldehyde + NAD+ + H2O <=> Acetate + NADH + H+ (R00710, EC 1.2.1.3). Catalysed by aldehyde dehydrogenase (NAD+): GT370_10775, GT370_20390.
  Propanoyl-CoA + Acetyl-CoA <=> 2-Methylacetoacetyl-CoA. Propanoyl-CoA + Acetyl-CoA <=> CoA + 2-Methylacetoacetyl-CoA (R00927, EC 2.3.1.16). Catalysed by acetyl-CoA acyltransferase: GT370_03120.
  Acetaldehyde <=> Acetate. Acetaldehyde + NADP+ + H2O <=> Acetate + NADPH + H+ (R00711, EC 1.2.1.-). Catalysed by aldehyde dehydrogenase: GT370_15985.
  Malonyl-CoA <=> Dodecanoyl-[acyl-carrier protein]. Malonyl-CoA + Acetyl-CoA <=> Dodecanoyl-[acyl-carrier protein] (R11671). Catalysed by 3-oxoacyl-[acyl-carrier protein] reductase: GT370_10415, fabG (GT370_16560); [acyl-carrier-protein] S-malonyltransferase: GT370_12630, fabD.
  L-Aspartate <=> Oxaloacetate. L-Aspartate + 2-Oxoglutarate <=> Oxaloacetate + L-Glutamate (R00355, EC 2.6.1.1). Catalysed by aspartate aminotransferase: GT370_09385.
  Oxaloacetate <=> Phosphoenolpyruvate. ATP + Oxaloacetate <=> ADP + Phosphoenolpyruvate + CO2 (R00341, EC 4.1.1.49). Catalysed by phosphoenolpyruvate carboxykinase (ATP): GT370_14580.
  Pyruvate <=> Phosphoenolpyruvate. ATP + Pyruvate <=> ADP + Phosphoenolpyruvate (R00200, EC 2.7.1.40). Catalysed by pyruvate kinase: pyk (GT370_11755).
  Pyruvate <=> Acetyl-CoA. Pyruvate + CoA + NAD+ <=> Acetyl-CoA + CO2 + NADH + H+ (R00209, EC 1.2.1.104). Catalysed by pyruvate dehydrogenase E1 component subunit alpha: pdhA (GT370_08185); pyruvate dehydrogenase E1 component subunit beta: GT370_08190; dihydrolipoyl dehydrogenase: lpdA; pyruvate dehydrogenase E2 component (dihydrolipoyllysine-residue acetyltransferase): GT370_08195.
  Feruloyl-CoA <=> 4-Hydroxy-3-methoxyphenyl-beta-hydroxypropanoyl-CoA. Feruloyl-CoA + H2O <=> 4-Hydroxy-3-methoxyphenyl-beta-hydroxypropanoyl-CoA (R05772, EC 4.1.2.61). Catalysed by feruloyl-CoA hydratase/lyase: GT370_03465.
  4-Hydroxy-3-methoxyphenyl-beta-hydroxypropanoyl-CoA <=> 4-Hydroxy-3-methoxy-benzaldehyde. 4-Hydroxy-3-methoxyphenyl-beta-hydroxypropanoyl-CoA <=> 4-Hydroxy-3-methoxy-benzaldehyde + Acetyl-CoA (R05773, EC 4.1.2.61). Catalysed by feruloyl-CoA hydratase/lyase: GT370_03465.
  Dopamine <=> 3,4-Dihydroxyphenylacetaldehyde. Dopamine + H2O + Oxygen <=> 3,4-Dihydroxyphenylacetaldehyde + Ammonia + Hydrogen peroxide (R04300, EC 1.4.3.21, 1.4.3.4). Catalysed by monoamine oxidase: GT370_12700; primary-amine oxidase: GT370_16370.
  L-Tyrosine <=> 3-(4-Hydroxyphenyl)pyruvate. L-Tyrosine + 2-Oxoglutarate <=> 3-(4-Hydroxyphenyl)pyruvate + L-Glutamate (R00734, EC 2.6.1.1, 2.6.1.9). Catalysed by aspartate aminotransferase: GT370_09385; histidinol-phosphate aminotransferase: hisC.
  Dimethylallyl diphosphate <=> tRNA containing 6-isopentenyladenosine. Dimethylallyl diphosphate + tRNA adenine <=> Diphosphate + tRNA containing 6-isopentenyladenosine (R01122, EC 2.5.1.75). Catalysed by tRNA dimethylallyltransferase: miaA (GT370_16350).
  Dimethylallyl diphosphate <=> 1-Hydroxy-2-methyl-2-butenyl 4-diphosphate. Dimethylallyl diphosphate + 2 Oxidized ferredoxin + H2O <=> 1-Hydroxy-2-methyl-2-butenyl 4-diphosphate + 2 Reduced ferredoxin + 2 H+ (R08210, EC 1.17.7.4). Catalysed by 4-hydroxy-3-methylbut-2-en-1-yl diphosphate reductase: ispH.
  Menaquinone <=> Menaquinol. Menaquinone + H+ + NADH <=> Menaquinol + NAD+ (R02964, EC 1.6.5.2). Catalysed by NAD(P)H dehydrogenase (quinone): GT370_18325; NAD(P)H dehydrogenase (quinone): GT370_09865.
  Phylloquinol <=> Phylloquinone. Phylloquinone + NADH + H+ <=> Phylloquinol + NAD+ (R03816, EC 1.6.5.2). Catalysed by NAD(P)H dehydrogenase (quinone): GT370_18325; NAD(P)H dehydrogenase (quinone): GT370_09865.
  2-Oxoglutarate <=> Succinyl-CoA. 2-Oxoglutarate + CoA + NAD+ <=> Succinyl-CoA + CO2 + NADH + H+ (R08549, EC 1.2.1.105). Catalysed by 2-oxoglutarate dehydrogenase E1 component: GT370_17365; dihydrolipoyl dehydrogenase: lpdA; 2-oxoglutarate dehydrogenase E2 component (dihydrolipoamide succinyltransferase): odhB (GT370_17370).
  L-Glutamate <=> L-Glutamyl 5-phosphate. ATP + L-Glutamate <=> ADP + L-Glutamyl 5-phosphate (R00239, EC 2.7.2.11). Catalysed by glutamate 5-kinase: proB (GT370_14525).
  L-Glutamate <=> N-Acetyl-L-glutamate. Acetyl-CoA + L-Glutamate <=> CoA + N-Acetyl-L-glutamate (R00259, EC 2.3.1.1). Catalysed by glutamate N-acetyltransferase / amino-acid N-acetyltransferase: argJ (GT370_17780).
  N-Acetyl-L-glutamate <=> N-Acetyl-L-glutamate 5-phosphate. ATP + N-Acetyl-L-glutamate <=> ADP + N-Acetyl-L-glutamate 5-phosphate (R02649, EC 2.7.2.8). Catalysed by acetylglutamate kinase: argB (GT370_07045).
  Heme <=> Heme O. Heme + H2O + trans,trans-Farnesyl diphosphate <=> Heme O + Diphosphate (R07411, EC 2.5.1.141). Catalysed by heme o synthase: GT370_13235.
  3-Phospho-D-glycerate <=> 3-Phosphonooxypyruvate. 3-Phospho-D-glycerate + NAD+ <=> 3-Phosphonooxypyruvate + NADH + H+ (R01513, EC 1.1.1.95). Catalysed by D-3-phosphoglycerate dehydrogenase / 2-oxoglutarate reductase: GT370_15085.
  L-Serine <=> Pyruvate. L-Serine <=> Pyruvate + Ammonia (R00220, EC 4.3.1.19). Catalysed by threonine dehydratase: GT370_16715.
  L-Serine <=> O-Phospho-L-serine. O-Phospho-L-serine + H2O <=> L-Serine + Orthophosphate (R00582, EC 3.1.3.3). Catalysed by phosphoserine phosphatase: serB (GT370_16355).
  O-Phospho-L-serine <=> 3-Phosphonooxypyruvate. O-Phospho-L-serine + 2-Oxoglutarate <=> 3-Phosphonooxypyruvate + L-Glutamate (R04173, EC 2.6.1.52). Catalysed by phosphoserine aminotransferase: GT370_02960.
  L-Cystathionine <=> L-Homocysteine. L-Cystathionine + H2O <=> L-Homocysteine + Ammonia + Pyruvate (R01286, EC 4.4.1.13). Catalysed by cysteine-S-conjugate beta-lyase: metC (GT370_01190).
  2-(2'-Methylthio)ethylmalic acid <=> 3-(2'-Methylthio)ethylmalic acid (R08620, EC 4.2.1.170). Catalysed by 3-isopropylmalate/(R)-2-methylmalate dehydratase large subunit: leuC.
  2-Oxo-5-methylthiopentanoic acid <=> Homomethionine. 2-Oxo-5-methylthiopentanoic acid + L-Amino acid <=> Homomethionine + 2-Oxo acid (R08622, EC 2.6.1.-). Catalysed by branched-chain amino acid aminotransferase: GT370_14810.
  D-Glycerate <=> 2-Phospho-D-glycerate. D-Glycerate + ATP <=> 2-Phospho-D-glycerate + ADP (R08572, EC 2.7.1.165). Catalysed by glycerate 2-kinase: GT370_19790.
  2-Phospho-D-glycerate <=> Phosphoenolpyruvate. 2-Phospho-D-glycerate <=> Phosphoenolpyruvate + H2O (R00658, EC 4.2.1.11). Catalysed by enolase 1/2/3: eno (GT370_01750).
  2-Phospho-D-glycerate <=> 3-Phospho-D-glycerate (R01518, EC 5.4.2.12). Catalysed by 2,3-bisphosphoglycerate-independent phosphoglycerate mutase: gpmI (GT370_06815).
  Ammonia <=> L-Glutamine. L-Glutamine + H2O <=> L-Glutamate + Ammonia (R00256, EC 3.5.1.2, 6.3.5.5). Catalysed by carbamoyl-phosphate synthase large subunit: carB; phosphoribosylformylglycinamidine synthase subunit PurQ / glutaminase: purQ (GT370_02005).
  ATP + Glycerol <=> ADP + sn-Glycerol 3-phosphate (R00847, EC 2.7.1.30). Catalysed by glycerol kinase: glpK (GT370_15965).
  Links D-Glyceraldehyde and D-Glycerate. D-Glyceraldehyde + NAD+ + H2O <=> D-Glycerate + NADH + H+ (R01752, EC 1.2.1.3). Catalysed by aldehyde dehydrogenase (NAD+): GT370_10775, GT370_20390.
  Phosphatidylserine <=> Phosphatidylethanolamine. Phosphatidylserine <=> Phosphatidylethanolamine + CO2 (R02055, EC 4.1.1.65). Catalysed by phosphatidylserine decarboxylase: GT370_08065.
  Phosphatidate <=> CDP-diacylglycerol. CTP + Phosphatidate <=> Diphosphate + CDP-diacylglycerol (R01799, EC 2.7.7.41). Catalysed by phosphatidate cytidylyltransferase: GT370_06580.
  Phosphatidylcholine <=> 1,2-Diacyl-sn-glycerol. Phosphatidylcholine + H2O <=> 1,2-Diacyl-sn-glycerol + Choline phosphate (R01312, EC 3.1.4.3). Catalysed by phospholipase C: GT370_19810.
  Phosphatidylethanolamine <=> 1,2-Diacyl-sn-glycerol. Phosphatidylethanolamine + H2O <=> 1,2-Diacyl-sn-glycerol + Ethanolamine phosphate (R02052, EC 3.1.4.3). Catalysed by phospholipase C: GT370_19810.
  Phosphatidylethanolamine <=> Phosphatidyl-N-methylethanolamine. S-Adenosyl-L-methionine + Phosphatidylethanolamine <=> S-Adenosyl-L-homocysteine + Phosphatidyl-N-methylethanolamine (R02056, EC 2.1.1.17). Catalysed by phosphatidylethanolamine/phosphatidyl-N-methylethanolamine N-methyltransferase: GT370_13355.
  Phosphatidyl-N-methylethanolamine <=> Phosphatidyl-N-dimethylethanolamine. S-Adenosyl-L-methionine + Phosphatidyl-N-methylethanolamine <=> S-Adenosyl-L-homocysteine + Phosphatidyl-N-dimethylethanolamine (R03424, EC 2.1.1.71). Catalysed by phosphatidylethanolamine/phosphatidyl-N-methylethanolamine N-methyltransferase: GT370_13355.
  Phosphatidyl-N-dimethylethanolamine <=> Phosphatidylcholine. S-Adenosyl-L-methionine + Phosphatidyl-N-dimethylethanolamine <=> S-Adenosyl-L-homocysteine + Phosphatidylcholine (R01320, EC 2.1.1.71). Catalysed by phosphatidylethanolamine/phosphatidyl-N-methylethanolamine N-methyltransferase: GT370_13355.
  ADP <=> ATP. ATP + NDP <=> ADP + Nucleoside triphosphate (R00331, EC 2.7.4.6). Catalysed by nucleoside-diphosphate kinase: ndk (GT370_14200).
  L-Glutamate 5-semialdehyde <=> L-Glutamyl 5-phosphate. L-Glutamate 5-semialdehyde + Orthophosphate + NADP+ <=> L-Glutamyl 5-phosphate + NADPH + H+ (R03313, EC 1.2.1.41). Catalysed by glutamate-5-semialdehyde dehydrogenase: GT370_06790.
  N-Acetyl-L-glutamate 5-semialdehyde <=> N-Acetyl-L-glutamate 5-phosphate. N-Acetyl-L-glutamate 5-semialdehyde + Orthophosphate + NADP+ <=> N-Acetyl-L-glutamate 5-phosphate + NADPH + H+ (R03443, EC 1.2.1.38). Catalysed by N-acetyl-gamma-glutamyl-phosphate reductase: argC (GT370_02635).
  L-Ornithine <=> Putrescine. L-Ornithine <=> Putrescine + CO2 (R00670, EC 4.1.1.17). Catalysed by ornithine decarboxylase: GT370_17895.
  N-Methylputrescine <=> 1-Methylpyrrolinium. N-Methylputrescine + Oxygen + H+ <=> 1-Methylpyrrolinium + Hydrogen peroxide + Ammonia (R04027, EC 1.4.3.21). Catalysed by primary-amine oxidase: GT370_16370.
  S-Adenosylmethioninamine + Putrescine <=> Spermidine. S-Adenosylmethioninamine + Putrescine <=> 5'-Methylthioadenosine + Spermidine (R01920, EC 2.5.1.16). Catalysed by spermidine synthase: speE (GT370_02770).
  sn-Glycerol 3-phosphate <=> Glycerone phosphate. sn-Glycerol 3-phosphate + NAD+ <=> Glycerone phosphate + NADH + H+ (R00842, EC 1.1.1.94). Catalysed by glycerol-3-phosphate dehydrogenase (NAD(P)+): GT370_09300.
  sn-Glycerol 3-phosphate <=> Glycerone phosphate. sn-Glycerol 3-phosphate + NADP+ <=> Glycerone phosphate + NADPH + H+ (R00844, EC 1.1.1.94). Catalysed by glycerol-3-phosphate dehydrogenase (NAD(P)+): GT370_09300.
  sn-Glycerol 3-phosphate <=> 1-Acyl-sn-glycerol 3-phosphate. Acyl phosphate + sn-Glycerol 3-phosphate <=> 1-Acyl-sn-glycerol 3-phosphate + Orthophosphate (R12241, EC 2.3.1.275). Catalysed by acyl phosphate:glycerol-3-phosphate acyltransferase: plsY (GT370_04320).
  D-Ribulose 5-phosphate <=> D-Xylulose 5-phosphate (R01529, EC 5.1.3.1). Catalysed by ribulose-phosphate 3-epimerase: rpe (GT370_01425).
  2-Polyprenyl-6-methoxyphenol <=> 2-Polyprenyl-6-methoxy-1,4-benzoquinone. 2-Polyprenyl-6-methoxyphenol + Oxygen <=> 2-Polyprenyl-6-methoxy-1,4-benzoquinone + H2O (R08773, EC 1.14.13.-). Catalysed by 2-octaprenyl-6-methoxyphenol hydroxylase: GT370_08520.
  2-Polyprenyl-6-methoxy-1,4-benzoquinone <=> 2-Polyprenyl-3-methyl-6-methoxy-1,4-benzoquinone. 2-Polyprenyl-6-methoxy-1,4-benzoquinone + S-Adenosyl-L-methionine <=> 2-Polyprenyl-3-methyl-6-methoxy-1,4-benzoquinone + S-Adenosyl-L-homocysteine (R08774). Catalysed by demethylmenaquinone methyltransferase / 2-methoxy-6-polyprenyl-1,4-benzoquinol methylase: ubiE.
  2-Polyprenyl-3-methyl-6-methoxy-1,4-benzoquinone <=> 2-Polyprenyl-3-methyl-5-hydroxy-6-methoxy-1,4-benzoquinone. 2-Polyprenyl-3-methyl-6-methoxy-1,4-benzoquinone + Reduced acceptor + Oxygen <=> 2-Polyprenyl-3-methyl-5-hydroxy-6-methoxy-1,4-benzoquinone + Acceptor + H2O (R08775, EC 1.14.13.-). Catalysed by 3-demethoxyubiquinol 3-hydroxylase: GT370_01125.
  D-Fructose 1,6-bisphosphate <=> Glycerone phosphate + D-Glyceraldehyde 3-phosphate (R01068, EC 4.1.2.13). Catalysed by fructose-bisphosphate aldolase, class I: GT370_02080.
  D-Glyceraldehyde 3-phosphate <=> Glycerone phosphate (R01015, EC 5.3.1.1). Catalysed by triosephosphate isomerase (TIM): tpiA (GT370_11345).
  D-Glyceraldehyde 3-phosphate + D-Fructose 6-phosphate <=> D-Erythrose 4-phosphate + D-Xylulose 5-phosphate. D-Fructose 6-phosphate + D-Glyceraldehyde 3-phosphate <=> D-Erythrose 4-phosphate + D-Xylulose 5-phosphate (R01067, EC 2.2.1.1). Catalysed by transketolase: GT370_19760, GT370_19765.
  D-Glyceraldehyde 3-phosphate + Sedoheptulose 7-phosphate <=> D-Xylulose 5-phosphate + D-Ribose 5-phosphate. Sedoheptulose 7-phosphate + D-Glyceraldehyde 3-phosphate <=> D-Ribose 5-phosphate + D-Xylulose 5-phosphate (R01641, EC 2.2.1.1). Catalysed by transketolase: GT370_19760, GT370_19765.
  D-Ribose 5-phosphate <=> 5-Phospho-alpha-D-ribose 1-diphosphate. ATP + D-Ribose 5-phosphate <=> AMP + 5-Phospho-alpha-D-ribose 1-diphosphate (R01049, EC 2.7.6.1). Catalysed by ribose-phosphate pyrophosphokinase: GT370_01770.
  D-Ribose 5-phosphate <=> D-Ribulose 5-phosphate (R01056, EC 5.3.1.6). Catalysed by ribose 5-phosphate isomerase B: rpiB (GT370_03935).
  D-Glyceraldehyde 3-phosphate + Sedoheptulose 7-phosphate <=> D-Erythrose 4-phosphate + D-Fructose 6-phosphate. Sedoheptulose 7-phosphate + D-Glyceraldehyde 3-phosphate <=> D-Erythrose 4-phosphate + D-Fructose 6-phosphate (R08575, EC 2.2.1.2). Catalysed by transaldolase: fsa (GT370_02140).
  2-Oxoadipate <=> Glutaryl-CoA. 2-Oxoadipate + CoA + NAD+ <=> Glutaryl-CoA + CO2 + NADH + H+ (R01933, EC 1.2.1.-). Catalysed by dihydrolipoyl dehydrogenase: lpdA; 2-oxoglutarate dehydrogenase E2 component (dihydrolipoamide succinyltransferase): odhB.
  Glutaryl-CoA <=> Crotonoyl-CoA. Glutaryl-CoA + Electron-transferring flavoprotein <=> Crotonoyl-CoA + Reduced electron-transferring flavoprotein + CO2 (R02488, EC 1.3.8.6). Catalysed by glutaryl-CoA dehydrogenase: GT370_09340.
  Indole <=> L-Tryptophan. L-Serine + Indole <=> L-Tryptophan + H2O (R00674, EC 4.2.1.20). Catalysed by tryptophan synthase alpha chain: trpA; tryptophan synthase beta chain: trpB.
  S-Adenosyl-L-methionine <=> S-Adenosylmethioninamine. S-Adenosyl-L-methionine + H+ <=> S-Adenosylmethioninamine + CO2 (R00178, EC 4.1.1.50). Catalysed by S-adenosylmethionine decarboxylase: speD (GT370_02765).
  Urea-1-carboxylate <=> CO2. Urea-1-carboxylate + H2O <=> 2 CO2 + 2 Ammonia (R00005, EC 3.5.1.54). Catalysed by allophanate hydrolase: atzF (GT370_14750).
  L-Arginine <=> Agmatine. L-Arginine <=> Agmatine + CO2 (R00566, EC 4.1.1.19). Catalysed by arginine decarboxylase: GT370_15710.
  Agmatine <=> N-Carbamoylputrescine. Agmatine + H2O <=> N-Carbamoylputrescine + Ammonia (R01416, EC 3.5.3.12). Catalysed by agmatine deiminase: aguA (GT370_16200).
  Propanoyl-CoA <=> (S)-Methylmalonyl-CoA. ATP + Propanoyl-CoA + HCO3- <=> ADP + Orthophosphate + (S)-Methylmalonyl-CoA (R01859, EC 6.4.1.3). Catalysed by acetyl-CoA/propionyl-CoA/long-chain acyl-CoA carboxylase, biotin carboxylase, biotin carboxyl carrier protein: GT370_19190.
  Prephenate <=> 3-(4-Hydroxyphenyl)pyruvate. Prephenate + NAD+ <=> 3-(4-Hydroxyphenyl)pyruvate + CO2 + NADH + H+ (R01728, EC 1.3.1.12). Catalysed by cyclohexadieny/prephenate dehydrogenase: GT370_09550.
  Isocitrate <=> Oxalosuccinate. Isocitrate + NADP+ <=> Oxalosuccinate + NADPH + H+ (R01899, EC 1.1.1.42). Catalysed by isocitrate dehydrogenase: GT370_02870.
  Oxalosuccinate <=> 2-Oxoglutarate. Oxalosuccinate <=> 2-Oxoglutarate + CO2 (R00268, EC 1.1.1.42). Catalysed by isocitrate dehydrogenase: GT370_02870.
  (S)-Malate <=> Fumarate. (S)-Malate <=> Fumarate + H2O (R01082, EC 4.2.1.2). Catalysed by fumarate hydratase, class II: fumC (GT370_04980).
  D-Glucono-1,5-lactone 6-phosphate <=> 6-Phospho-D-gluconate. D-Glucono-1,5-lactone 6-phosphate + H2O <=> 6-Phospho-D-gluconate (R02035, EC 3.1.1.31). Catalysed by 6-phosphogluconolactonase: pgl (GT370_03035).
  D-Glucono-1,5-lactone <=> D-Gluconic acid. D-Glucono-1,5-lactone + H2O <=> D-Gluconic acid (R01519, EC 3.1.1.17). Catalysed by gluconolactonase: GT370_15055.
  D-Gluconic acid <=> 6-Phospho-D-gluconate. ATP + D-Gluconic acid <=> ADP + 6-Phospho-D-gluconate (R01737, EC 2.7.1.12). Catalysed by gluconokinase: GT370_19115.
  D-Glucose 6-phosphate <=> 1D-myo-Inositol 3-phosphate (R07324, EC 5.5.1.4). Catalysed by myo-inositol-1-phosphate synthase: GT370_16830.
  1D-myo-Inositol 3-phosphate <=> myo-Inositol. 1D-myo-Inositol 3-phosphate + H2O <=> myo-Inositol + Orthophosphate (R01187, EC 3.1.3.25). Catalysed by myo-inositol-1(or 4)-monophosphatase: GT370_03310.
  Starch <=> Maltose + Dextrin. Starch <=> Dextrin + Maltose (R02112, EC 3.2.1.1). Catalysed by maltose alpha-D-glucosyltransferase / alpha-amylase: treS (GT370_10825).
  Maltodextrin <=> Maltose. Maltodextrin + H2O <=> Maltose (R11262, EC 3.2.1.1). Catalysed by maltose alpha-D-glucosyltransferase / alpha-amylase: treS.
  L-Homoserine <=> O-Succinyl-L-homoserine. Succinyl-CoA + L-Homoserine <=> CoA + O-Succinyl-L-homoserine (R01777, EC 2.3.1.46). Catalysed by homoserine O-acetyltransferase/O-succinyltransferase: GT370_09535.
  Succinate <=> Succinyl-CoA. ATP + Succinate + CoA <=> ADP + Orthophosphate + Succinyl-CoA (R00405, EC 6.2.1.5). Catalysed by succinyl-CoA synthetase alpha subunit: sucD (GT370_17360); succinyl-CoA synthetase beta subunit: sucC (GT370_17355).
  Succinate <=> Fumarate. Quinone + Succinate <=> Hydroquinone + Fumarate (R02164, EC 1.3.5.1). Catalysed by succinate dehydrogenase iron-sulfur subunit: GT370_03680; succinate dehydrogenase cytochrome b subunit: sdhC (GT370_03665); succinate dehydrogenase membrane anchor subunit: sdhD (GT370_03670).
  Succinate <=> Succinyl-CoA. Succinyl-CoA + Acetate <=> Acetyl-CoA + Succinate (R10343, EC 2.8.3.18). Catalysed by succinyl-CoA:acetate CoA-transferase: GT370_08565.
  L-Threonine <=> 2-Oxobutanoate. L-Threonine <=> 2-Oxobutanoate + Ammonia (R00996, EC 4.3.1.19). Catalysed by threonine dehydratase: GT370_16715.
  Penicillin <=> Penicilloic acid. Penicillin + H2O <=> Penicilloic acid (R06363, EC 3.5.2.6). Catalysed by beta-lactamase class A: bla (GT370_12265), bla (GT370_12490).
  Aminofructose 6-phosphate <=> Iminoerythrose 4-phosphate. Aminofructose 6-phosphate + D-Ribose 5-phosphate <=> Iminoerythrose 4-phosphate + Sedoheptulose 7-phosphate (R06590, EC 2.2.1.1). Catalysed by transketolase: GT370_19760, GT370_19765.
  Cadaverine <=> 5-Aminopentanal. Cadaverine + H2O + Oxygen <=> 5-Aminopentanal + Ammonia + Hydrogen peroxide (R06740, EC 1.4.3.21). Catalysed by primary-amine oxidase: GT370_16370.
  AMP <=> ADP. ATP + AMP <=> 2 ADP (R00127, EC 2.7.4.3). Catalysed by adenylate kinase: GT370_11120.
  IMP <=> 1-(5'-Phosphoribosyl)-5-formamido-4-imidazolecarboxamide. IMP + H2O <=> 1-(5'-Phosphoribosyl)-5-formamido-4-imidazolecarboxamide (R01127, EC 3.5.4.10). Catalysed by phosphoribosylaminoimidazolecarboxamide formyltransferase / IMP cyclohydrolase: purH (GT370_01380).
  IMP <=> Xanthosine 5'-phosphate. IMP + NAD+ + H2O <=> Xanthosine 5'-phosphate + NADH + H+ (R01130, EC 1.1.1.205). Catalysed by IMP dehydrogenase: guaB (GT370_05860).
  Xanthosine 5'-phosphate <=> Xanthine. Xanthosine 5'-phosphate + Diphosphate <=> Xanthine + 5-Phospho-alpha-D-ribose 1-diphosphate (R02142, EC 2.4.2.22). Catalysed by xanthine phosphoribosyltransferase: gpt (GT370_03760).
  L-Asparagine <=> L-Aspartate. L-Asparagine + H2O <=> L-Aspartate + Ammonia (R00485, EC 3.5.1.1). Catalysed by L-asparaginase: GT370_10965.
  Sulfate <=> Adenylyl sulfate. ATP + Sulfate <=> Diphosphate + Adenylyl sulfate (R00529, EC 2.7.7.4). Catalysed by bifunctional enzyme CysN/CysC: cysN (GT370_09650); sulfate adenylyltransferase subunit 2: cysD (GT370_09655).
  N-Acetylornithine <=> L-Ornithine. N-Acetylornithine + H2O <=> Acetate + L-Ornithine (R00669, EC 3.5.1.16). Catalysed by acetylornithine deacetylase: argE (GT370_08250).
  Ethanol <=> Acetaldehyde. Ethanol + NADP+ <=> Acetaldehyde + NADPH + H+ (R00746, EC 1.1.1.2). Catalysed by alcohol dehydrogenase (NADP+): GT370_04445.
  Ethanol <=> Acetaldehyde. Ethanol + NAD+ <=> Acetaldehyde + NADH + H+ (R00754, EC 1.1.1.1). Catalysed by S-(hydroxymethyl)glutathione dehydrogenase / alcohol dehydrogenase: GT370_19870; alcohol dehydrogenase, propanol-preferring: adhP (GT370_19705).
  5-Phosphoribosylamine <=> 5-Phospho-alpha-D-ribose 1-diphosphate. 5-Phosphoribosylamine + Diphosphate + L-Glutamate <=> L-Glutamine + 5-Phospho-alpha-D-ribose 1-diphosphate + H2O (R01072, EC 2.4.2.14). Catalysed by amidophosphoribosyltransferase: purF (GT370_14130).
  L-Leucine <=> 4-Methyl-2-oxopentanoate. L-Leucine + 2-Oxoglutarate <=> 4-Methyl-2-oxopentanoate + L-Glutamate (R01090, EC 2.6.1.42). Catalysed by branched-chain amino acid aminotransferase: GT370_14810.
  alpha-D-Glucose <=> beta-D-Glucose (R01602, EC 5.1.3.3). Catalysed by aldose 1-epimerase: GT370_05275.
  beta-D-Glucose <=> beta-D-Glucose 6-phosphate. Polyphosphate + beta-D-Glucose <=> Polyphosphate + beta-D-Glucose 6-phosphate (R02187, EC 2.7.1.63). Catalysed by polyphosphate glucokinase: GT370_03015.
  Apo-[acyl-carrier protein] <=> Acyl-carrier protein. CoA + Apo-[acyl-carrier protein] <=> Adenosine 3',5'-bisphosphate + Acyl-carrier protein (R01625, EC 2.7.8.7). Catalysed by holo-[acyl-carrier protein] synthase: acpS (GT370_01585).
  alpha-D-Glucose <=> alpha-D-Glucose 6-phosphate. Polyphosphate + alpha-D-Glucose <=> Polyphosphate + alpha-D-Glucose 6-phosphate (R02189, EC 2.7.1.63). Catalysed by polyphosphate glucokinase: GT370_03015.
  N-Acetylornithine <=> N-Acetyl-L-glutamate 5-semialdehyde. N-Acetylornithine + 2-Oxoglutarate <=> N-Acetyl-L-glutamate 5-semialdehyde + L-Glutamate (R02283, EC 2.6.1.11). Catalysed by acetylornithine/N-succinyldiaminopimelate aminotransferase: GT370_17145.
  (R,R)-Butane-2,3-diol <=> (R)-Acetoin. (R,R)-Butane-2,3-diol + NAD+ <=> (R)-Acetoin + NADH + H+ (R02946, EC 1.1.1.4). Catalysed by (R,R)-butanediol dehydrogenase / meso-butanediol dehydrogenase / diacetyl reductase: GT370_12560.
  (S)-3-Hydroxybutanoyl-CoA <=> Crotonoyl-CoA. (S)-3-Hydroxybutanoyl-CoA <=> Crotonoyl-CoA + H2O (R03026, EC 4.2.1.17). Catalysed by enoyl-CoA hydratase: GT370_03235.
  5-Phosphoribosylamine <=> 5'-Phosphoribosylglycinamide. ATP + 5-Phosphoribosylamine + Glycine <=> ADP + Orthophosphate + 5'-Phosphoribosylglycinamide (R04144, EC 6.3.4.13). Catalysed by phosphoribosylamine---glycine ligase: purD (GT370_03610).
  5'-Phosphoribosylglycinamide <=> 5'-Phosphoribosyl-N-formylglycinamide. 10-Formyltetrahydrofolate + 5'-Phosphoribosylglycinamide <=> Tetrahydrofolate + 5'-Phosphoribosyl-N-formylglycinamide (R04325, EC 2.1.2.2). Catalysed by phosphoribosylglycinamide formyltransferase 1: purN (GT370_11470).
  5'-Phosphoribosyl-N-formylglycinamide <=> 2-(Formamido)-N1-(5'-phosphoribosyl)acetamidine. ATP + 5'-Phosphoribosyl-N-formylglycinamide + L-Glutamine + H2O <=> ADP + Orthophosphate + 2-(Formamido)-N1-(5'-phosphoribosyl)acetamidine + L-Glutamate (R04463, EC 6.3.5.3). Catalysed by phosphoribosylformylglycinamidine synthase subunit PurS: purS (GT370_02020); phosphoribosylformylglycinamidine synthase subunit PurQ / glutaminase: purQ; phosphoribosylformylglycinamidine synthase subunit PurL: purL (GT370_02000).
  5-Carboxyamino-1-(5-phospho-D-ribosyl)imidazole <=> 1-(5-Phospho-D-ribosyl)-5-amino-4-imidazolecarboxylate (R07405, EC 5.4.99.18). Catalysed by 5-(carboxyamino)imidazole ribonucleotide mutase: purE (GT370_16945).
  1-(5-Phospho-D-ribosyl)-5-amino-4-imidazolecarboxylate <=> 1-(5'-Phosphoribosyl)-5-amino-4-(N-succinocarboxamide)-imidazole. ATP + 1-(5-Phospho-D-ribosyl)-5-amino-4-imidazolecarboxylate + L-Aspartate <=> ADP + Orthophosphate + 1-(5'-Phosphoribosyl)-5-amino-4-(N-succinocarboxamide)-imidazole (R04591, EC 6.3.2.6). Catalysed by phosphoribosylaminoimidazole-succinocarboxamide synthase: GT370_02025.
  1-(5'-Phosphoribosyl)-5-amino-4-(N-succinocarboxamide)-imidazole <=> 1-(5'-Phosphoribosyl)-5-amino-4-imidazolecarboxamide. 1-(5'-Phosphoribosyl)-5-amino-4-(N-succinocarboxamide)-imidazole <=> Fumarate + 1-(5'-Phosphoribosyl)-5-amino-4-imidazolecarboxamide (R04559, EC 4.3.2.2). Catalysed by adenylosuccinate lyase: purB (GT370_04570).
  1-(5'-Phosphoribosyl)-5-amino-4-imidazolecarboxamide <=> 1-(5'-Phosphoribosyl)-5-formamido-4-imidazolecarboxamide. 10-Formyltetrahydrofolate + 1-(5'-Phosphoribosyl)-5-amino-4-imidazolecarboxamide <=> Tetrahydrofolate + 1-(5'-Phosphoribosyl)-5-formamido-4-imidazolecarboxamide (R04560, EC 2.1.2.3). Catalysed by phosphoribosylaminoimidazolecarboxamide formyltransferase / IMP cyclohydrolase: purH.
  (2S,3S)-3-Hydroxy-2-methylbutanoyl-CoA <=> 2-Methylbut-2-enoyl-CoA. (2S,3S)-3-Hydroxy-2-methylbutanoyl-CoA <=> 2-Methylbut-2-enoyl-CoA + H2O (R04204, EC 4.2.1.17). Catalysed by enoyl-CoA hydratase: GT370_03235.
  2-Octaprenyl-6-methoxy-1,4-benzoquinone <=> 2-Octaprenyl-3-methyl-6-methoxy-1,4-benzoquinone. 2-Octaprenyl-6-methoxy-1,4-benzoquinone + S-Adenosyl-L-methionine <=> 2-Octaprenyl-3-methyl-6-methoxy-1,4-benzoquinone + S-Adenosyl-L-homocysteine (R04990). Catalysed by demethylmenaquinone methyltransferase / 2-methoxy-6-polyprenyl-1,4-benzoquinol methylase: ubiE.
  Ethanol <=> Acetaldehyde. Ethanol + 2 Ferricytochrome c <=> 2 Ferrocytochrome c + Acetaldehyde + 2 H+ (R05198, EC 1.1.2.8). Catalysed by alcohol dehydrogenase (cytochrome c): GT370_15995.
  meso-2,3-Butanediol <=> (S)-Acetoin. meso-2,3-Butanediol + NAD+ <=> (S)-Acetoin + NADH + H+ (R10504, EC 1.1.1.-). Catalysed by (R,R)-butanediol dehydrogenase / meso-butanediol dehydrogenase / diacetyl reductase: GT370_12560.
  Very-long-chain acyl-CoA <=> Very-long-chain alpha-carboxyacyl-CoA. ATP + Very-long-chain acyl-CoA + HCO3- <=> ADP + Orthophosphate + Very-long-chain alpha-carboxyacyl-CoA (R13256, EC 6.4.1.-). Catalysed by acetyl-CoA/propionyl-CoA/long-chain acyl-CoA carboxylase, biotin carboxylase, biotin carboxyl carrier protein: GT370_19190.
  D-Fructose <=> D-Fructose 6-phosphate. ATP + D-Fructose <=> ADP + D-Fructose 6-phosphate (R00760, EC 2.7.1.4). Catalysed by fructokinase: GT370_00915.
  Enzyme N6-(dihydrolipoyl)lysine + NAD+ <=> Enzyme N6-(lipoyl)lysine + NADH + H+ (R07618, EC 1.8.1.4). Catalysed by dihydrolipoyl dehydrogenase: lpdA.

Other genes on the map
  plsX (GT370_04875): phosphate acyltransferase PlsX [K03621; EC 2.3.1.274]
  hemJ (GT370_15575): protoporphyrinogen oxidase HemJ [K08973; EC 1.3.99.-]

Modules complete in this genome
  Valine/isoleucine biosynthesis, pyruvate => valine / 2-oxobutanoate => isoleucine (M00019)
  Cysteine biosynthesis, serine => cysteine (M00021)
  dTDP-L-Rha biosynthesis, Glc-1P => dTDP-L-Rha (M00793)

Related pathways
  Glycolysis / Gluconeogenesis; Citrate cycle (TCA cycle); Pentose phosphate pathway; Ascorbate and aldarate metabolism; Ubiquinone and other terpenoid-quinone biosynthesis; Arginine biosynthesis; Purine metabolism; Alanine, aspartate and glutamate metabolism; Glycine, serine and threonine metabolism; Monobactam biosynthesis; Cysteine and methionine metabolism; Valine, leucine and isoleucine degradation; Valine, leucine and isoleucine biosynthesis; Lysine biosynthesis; Carbapenem biosynthesis; Histidine metabolism; Tryptophan metabolism; Phenylalanine, tyrosine and tryptophan biosynthesis; Novobiocin biosynthesis; Cyanoamino acid metabolism; Starch and sucrose metabolism; Streptomycin biosynthesis; Polyketide sugar unit biosynthesis; Acarbose and validamycin biosynthesis; Glycerophospholipid metabolism; alpha-Linolenic acid metabolism; Glyoxylate and dicarboxylate metabolism; Butanoate metabolism; Riboflavin metabolism; Pantothenate and CoA biosynthesis; Porphyrin metabolism; Terpenoid backbone biosynthesis; Biosynthesis of various alkaloids; Biosynthesis of various plant secondary metabolites
